Vitamin B6 metabolism in an organism or community that the file does not name
Subsystem of S80_minglc_871_04-11-2021 (andreas-wagner-uzh/community-assembly-2022), a genome-scale metabolic model of an organism or community that the file does not name. It holds 3 reactions.
The model file names no subsystems; reactions are grouped by the subsystem or pathway that their identifiers have in BiGG, VMH, KEGG or MetaCyc, so a group may be only a fragment of its pathway.

1. Pyridoxine:NADP+ 4-oxidoreductase (R01708)
   NADP + pydxn ⇌ NADPH + H+ + pydx  (cytosol)

2. Pyridoxamine:pyruvate aminotransferase (R01712)
   Pyruvate + pydam ⇌ L-Alanine + pydx  (cytosol)

3. pyridoxine 5'-phosphate synthase (R05838)
   dxyl5p + 3-Amino-2-oxopropyl phosphate → 2 H2O + Phosphate + pdx5p  (cytosol)